# Nucleotide excision repair - Chlamydia trachomatis E/11023
KEGG pathway ctg03420
Organism: Chlamydia trachomatis E/11023 (Prokaryotes > Bacteria > Chlamydiota > Chlamydia)
Projected from a reference pathway through KEGG orthologs, so not all of it need apply to this organism.
Class: Genetic Information Processing > Replication and repair

Nucleotide excision repair (NER) is a mechanism to recognize and repair bulky DNA damage caused by compounds, environmental carcinogens, and exposure to UV-light. In humans hereditary defects in the NER pathway are linked to at least three diseases: xeroderma pigmentosum (XP), Cockayne syndrome (CS), and trichothiodystrophy (TTD). The repair of damaged DNA involves at least 30 polypeptides within two different sub-pathways of NER known as transcription-coupled repair (TCR-NER) and global genome repair (GGR-NER). TCR refers to the expedited repair of lesions located in the actively transcribed strand of genes by RNA polymerase II (RNAP II). In GGR-NER the first step of damage recognition involves XPC-hHR23B complex together with XPE complex (in prokaryotes, uvrAB complex). The following steps of GGR-NER and TCR-NER are similar.

## Genes
* E11023_03950: transcription-repair coupling factor [K03723; EC 5.6.2.4]
* E11023_01735: excinuclease ABC subunit A [K03701]
* E11023_03075: excinuclease ABC subunit B [K03702]
* uvrC (E11023_04185): excinuclease ABC subunit C [K03703]
* E11023_03195: DNA helicase [K03657; EC 5.6.2.4]
* ligA (E11023_00765): NAD-dependent DNA ligase LigA [K01972; EC 6.5.1.2]
